Murein Recycling in an organism or community that the file does not name
Subsystem of SRR9206143.asm1 (Gibbons-Lab/2021_microbiome_course_data), a genome-scale metabolic model of an organism or community that the file does not name. It holds 35 reactions and 16 genes.
The model file names no subsystems; reactions are grouped by the subsystem or pathway that their identifiers have in BiGG, VMH, KEGG or MetaCyc, so a group may be only a fragment of its pathway.

1. D-alanine-D-alanine dipeptidase (ALAALAD), EC 3.4.13.22
   D-Alanyl-D-alanine + H2O → 2 D-Alanine  (cytosol)
   Genes: k141_58_6

2. L-alanyl-gamma-glutamate epimerase (ALAGLUE), EC 5.1.1.20
   L-alanine-D-glutamate ⇌ L-alanine-L-glutamate  (cytosol)

3. L-alanyl-gamma-L-glutamate peptidase (LALGP), EC 3.4.13.18
   L-alanine-L-glutamate + H2O → L-Alanine + L-Glutamate  (cytosol)
   Genes: k141_119_119 or k141_91_25

4. Murein D,D-endopeptidase (murein3px4p) (periplasm) (MDDEP2pp)
   H2O + Two disacharide linked murein units, tripeptide crosslinked tetrapeptide (A2pm->D-ala) (middle of chain) → Two linked disacharide tetrapeptide and tripeptide murein units (uncrosslinked, middle of chain)  (periplasm)
   Genes: k141_103_17 or k141_127_77 or k141_91_7

5. Murein lytic transglycosylase (murein4p3p) (periplasm) (MLTGY2pp)
   Two linked disacharide tetrapeptide and tripeptide murein units (uncrosslinked, middle of chain) → N-Acetyl-D-glucosamine(anhydrous)N-Acetylmuramyl-tripeptide + N-Acetyl-D-glucosamine(anhydrous)N-Acetylmuramyl-tetrapeptide  (periplasm)
   Genes: k141_19_15 or k141_36_58 or k141_91_10

6. N-Acetyl-D-glucosamine(anhydrous)N-Acetylmuramyl-tripeptide amidase (periplasm) (AGM3PApp)
   N-Acetyl-D-glucosamine(anhydrous)N-Acetylmuramyl-tripeptide + H2O → L-alanine-D-glutamate-meso-2,6-diaminoheptanedioate + N-Acetyl-D-glucosamine(anhydrous)N-Acetylmuramic acid  (periplasm)
   Genes: k141_37_111

7. Tripeptide (LalaDgluMdap) transport via ABC system (periplasm) (3PEPTabcpp)
   L-alanine-D-glutamate-meso-2,6-diaminoheptanedioate [periplasm] + ATP [cytosol] + H2O [cytosol] → L-alanine-D-glutamate-meso-2,6-diaminoheptanedioate [cytosol] + ADP [cytosol] + H+ [cytosol] + Phosphate [cytosol]

8. UDP-N-acetylmuramate:L-alanyl-gamma-D-glutamyl-meso-diaminopimelate ligase (UM3PL)
   L-alanine-D-glutamate-meso-2,6-diaminoheptanedioate + ATP + UDP-N-acetylmuramate → ADP + H+ + Phosphate + UDP-N-acetylmuramoyl-L-alanyl-D-gamma-glutamyl-meso-2,6-diaminopimelate  (cytosol)
   Genes: k141_134_5

9. GlcNAc-anhMurNAc transport in via proton symport (periplasm) (AGMt2pp)
   N-Acetyl-D-glucosamine(anhydrous)N-Acetylmuramic acid [periplasm] + H+ [periplasm] → N-Acetyl-D-glucosamine(anhydrous)N-Acetylmuramic acid [cytosol] + H+ [cytosol]
   Genes: k141_58_71

10. N-Acetyl-D-glucosamine(anhydrous)N-Acetylmuramyl beta -1,4-N-acetylglucosaminidase (AGMH)
   N-Acetyl-D-glucosamine(anhydrous)N-Acetylmuramic acid + H2O → N-Acetyl-D-glucosamine + 1,6-anhydrous-N-Acetylmuramate  (cytosol)

11. N-acetylglucosamine kinase (ACGAMK), EC 2.7.1.59
   N-Acetyl-D-glucosamine + ATP → N-Acetyl-D-glucosamine 6-phosphate + ADP + H+  (cytosol)
   Genes: k141_141_24

12. 1,6-anhydrous-N-Acetylmuramate kinase (ANHMK)
   1,6-anhydrous-N-Acetylmuramate + ATP + H2O → N-acetylmuramate 6-phosphate + ADP + H+  (cytosol)

13. GlcNAc-anhMurNAc tripeptide transport in via proton symport (periplasm) (AGM3Pt2pp)
   N-Acetyl-D-glucosamine(anhydrous)N-Acetylmuramyl-tripeptide [periplasm] + H+ [periplasm] → N-Acetyl-D-glucosamine(anhydrous)N-Acetylmuramyl-tripeptide [cytosol] + H+ [cytosol]
   Genes: k141_58_71

14. N-Acetyl-D-glucosamine(anhydrous)N-Acetylmuramyl-tripeptide amidase (AGM3PA)
   N-Acetyl-D-glucosamine(anhydrous)N-Acetylmuramyl-tripeptide + H2O → L-alanine-D-glutamate-meso-2,6-diaminoheptanedioate + N-Acetyl-D-glucosamine(anhydrous)N-Acetylmuramic acid  (cytosol)
   Genes: k141_37_111

15. N-Acetyl-D-glucosamine(anhydrous)N-Acetylmuramyl-tetrapeptide amidase (periplasm) (AGM4PApp)
   N-Acetyl-D-glucosamine(anhydrous)N-Acetylmuramyl-tetrapeptide + H2O → L-alanine-D-glutamate-meso-2,6-diaminoheptanedioate-D-alanine + N-Acetyl-D-glucosamine(anhydrous)N-Acetylmuramic acid  (periplasm)
   Genes: k141_37_111

16. Tetrapeptide L,D-carboxypeptidase (periplasm) (4PCPpp)
   L-alanine-D-glutamate-meso-2,6-diaminoheptanedioate-D-alanine + H2O → L-alanine-D-glutamate-meso-2,6-diaminoheptanedioate + D-Alanine  (periplasm)
   Genes: k141_103_17

17. N-Acetyl-D-glucosamine(anhydrous)N-Acetylmuramyl-tetrapeptide L,D-carboxypeptidase (periplasmic) (AGM4PCPpp)
   N-Acetyl-D-glucosamine(anhydrous)N-Acetylmuramyl-tetrapeptide + H2O → D-Alanine + N-Acetyl-D-glucosamine(anhydrous)N-Acetylmuramyl-tripeptide  (periplasm)
   Genes: k141_103_17

18. GlcNAc-anhMurNAc tetrapeptide transport in via proton symport (periplasm) (AGM4Pt2pp)
   N-Acetyl-D-glucosamine(anhydrous)N-Acetylmuramyl-tetrapeptide [periplasm] + H+ [periplasm] → N-Acetyl-D-glucosamine(anhydrous)N-Acetylmuramyl-tetrapeptide [cytosol] + H+ [cytosol]
   Genes: k141_58_71

19. N-Acetyl-D-glucosamine(anhydrous)N-Acetylmuramyl-tetrapeptide amidase (AGM4PA)
   N-Acetyl-D-glucosamine(anhydrous)N-Acetylmuramyl-tetrapeptide + H2O → L-alanine-D-glutamate-meso-2,6-diaminoheptanedioate-D-alanine + N-Acetyl-D-glucosamine(anhydrous)N-Acetylmuramic acid  (cytosol)
   Genes: k141_37_111

20. Tetrapeptide L,D-carboxypeptidase (4PCP)
   L-alanine-D-glutamate-meso-2,6-diaminoheptanedioate-D-alanine + H2O → L-alanine-D-glutamate-meso-2,6-diaminoheptanedioate + D-Alanine  (cytosol)
   Genes: k141_18_31

21. UDP-N-acetylmuramate:L-alanyl-gamma-D-glutamyl-meso-diaminopimelate-D-alanine ligase (UM4PL)
   L-alanine-D-glutamate-meso-2,6-diaminoheptanedioate-D-alanine + ATP + UDP-N-acetylmuramate → ADP + H+ + Phosphate + UDP-N-acetylmuramoyl-L-alanyl-D-gamma-glutamyl-meso-2,6-diaminopimelate-D-alanine  (cytosol)
   Genes: k141_134_5

22. UDP-N-acetylmuramoyl-L-alanyl-D-gamma-glutamyl-meso-2,6-diaminopimelate-D-alanine L,D-carboxypeptidase (UM4PCP)
   H2O + UDP-N-acetylmuramoyl-L-alanyl-D-gamma-glutamyl-meso-2,6-diaminopimelate-D-alanine → D-Alanine + UDP-N-acetylmuramoyl-L-alanyl-D-gamma-glutamyl-meso-2,6-diaminopimelate  (cytosol)
   Genes: k141_18_31

23. N-Acetyl-D-glucosamine(anhydrous)N-Acetylmuramyl-tetrapeptide L,D-carboxypeptidase (AGM4PCP)
   N-Acetyl-D-glucosamine(anhydrous)N-Acetylmuramyl-tetrapeptide + H2O → D-Alanine + N-Acetyl-D-glucosamine(anhydrous)N-Acetylmuramyl-tripeptide  (cytosol)
   Genes: k141_18_31

24. N-Acetyl-D-glucosamine(anhydrous)N-Acetylmuramyl-tetrapeptide beta -1,4-N-acetylglucosaminidase (AGM4PH)
   N-Acetyl-D-glucosamine(anhydrous)N-Acetylmuramyl-tetrapeptide + H2O → N-Acetyl-D-glucosamine + 1,6-anhydrous-N-Acetylmuramyl-tetrapeptide  (cytosol)

25. Anhydrous-N-Acetylmuramyl-tetrapeptide amidase (AM4PA)
   1,6-anhydrous-N-Acetylmuramyl-tetrapeptide + H2O → L-alanine-D-glutamate-meso-2,6-diaminoheptanedioate-D-alanine + 1,6-anhydrous-N-Acetylmuramate  (cytosol)
   Genes: k141_37_111

26. Anhydrous-N-Acetylmuramyl-tetrapeptide L,D-carboxypeptidase (AM4PCP)
   1,6-anhydrous-N-Acetylmuramyl-tetrapeptide + H2O → D-Alanine + 1,6-anhydrous-N-Acetylmuramyl-tripeptide  (cytosol)
   Genes: k141_18_31

27. Anhydrous-N-Acetylmuramyl-tripeptide amidase (AM3PA)
   1,6-anhydrous-N-Acetylmuramyl-tripeptide + H2O → L-alanine-D-glutamate-meso-2,6-diaminoheptanedioate + 1,6-anhydrous-N-Acetylmuramate  (cytosol)
   Genes: k141_37_111

28. Murein D,D-endopeptidase (murein5px4p) (periplasm) (MDDEP3pp)
   H2O + Two disacharide linked murein units, pentapeptide crosslinked tetrapeptide (A2pm->D-ala) (middle of chain) → Two linked disacharide pentapeptide and tetrapeptide murein units (uncrosslinked, middle of chain)  (periplasm)
   Genes: k141_103_17 or k141_127_77 or k141_91_7

29. Murein D,D-endopeptidase (murein4px4px4p) (periplasm) (MDDEP4pp)
   H2O + Three disacharide linked murein units (tetrapeptide crosslinked tetrapeptide (A2pm->D-ala) & tetrapeptide corsslinked tetrapeptide (A2pm->D-ala)) (middle of chain) → Three disacharide linked murein units (tetrapeptide crosslinked tetrapeptide (A2pm->D-ala), one uncrosslinked tetrapaptide) (middle of chain)  (periplasm)
   Genes: k141_103_17 or k141_127_77 or k141_91_7

30. Murein lytic transglycosylase (murein4px4p4p) (periplasm) (MLTGY4pp)
   Three disacharide linked murein units (tetrapeptide crosslinked tetrapeptide (A2pm->D-ala), one uncrosslinked tetrapaptide) (middle of chain) → N-Acetyl-D-glucosamine(anhydrous)N-Acetylmuramyl-tetrapeptide + Two disacharide linked murein units, tetrapeptide corsslinked tetrapeptide (A2pm->D-ala) (middle of chain)  (periplasm)
   Genes: k141_19_15 or k141_36_58 or k141_91_10

31. Murein D,D-endopeptidase (murein4px4p) (periplasm) (MDDEP1pp)
   H2O + Two disacharide linked murein units, tetrapeptide corsslinked tetrapeptide (A2pm->D-ala) (middle of chain) → Two linked disacharide tetrapeptide murein units (uncrosslinked, middle of chain)  (periplasm)
   Genes: k141_103_17 or k141_127_77 or k141_91_7

32. Murein lytic transglycosylase (murein4p4p) (periplasm) (MLTGY1pp)
   Two linked disacharide tetrapeptide murein units (uncrosslinked, middle of chain) → 2 N-Acetyl-D-glucosamine(anhydrous)N-Acetylmuramyl-tetrapeptide  (periplasm)
   Genes: k141_19_15 or k141_36_58 or k141_91_10

33. Murein L,D-endopeptidase (murein3px3p) (periplasm) (MLDEP1pp)
   H2O + Two disacharide linked murein units, tripeptide crosslinked tripeptide (A2pm->A2pm) (middle of chain) → Two linked disacharide tripeptide murein units (uncrosslinked, middle of chain)  (periplasm)
   Genes: k141_18_91 or k141_38_16 or k141_91_7

34. Murein lytic transglycosylase (murein3p3p) (periplasm) (MLTGY3pp)
   Two linked disacharide tripeptide murein units (uncrosslinked, middle of chain) → 2 N-Acetyl-D-glucosamine(anhydrous)N-Acetylmuramyl-tripeptide  (periplasm)
   Genes: k141_19_15 or k141_36_58 or k141_91_10

35. Murein L,D-endopeptidase (murein5px3p) (periplasm) (MLDEP2pp)
   H2O + Two disacharide linked murein units, pentapeptide corsslinked tripeptide (A2pm->A2pm) (middle of chain) → Two linked disacharide pentapeptide and tripeptide murein units (uncrosslinked, middle of chain)  (periplasm)
   Genes: k141_18_91 or k141_38_16 or k141_91_7

Genes: k141_18_31, k141_103_17, k141_141_24, k141_37_111, k141_58_71, k141_58_6, k141_119_119, k141_91_25, k141_127_77, k141_91_7, k141_18_91, k141_38_16, k141_19_15, k141_36_58, k141_91_10, k141_134_5